Glycolysis/gluconeogenesis in Streptococcus agalactiae LMG 15092
Subsystem of AGORA2 Streptococcus agalactiae LMG 15092, a genome-scale metabolic model of Streptococcus agalactiae LMG 15092, version 2.01. It holds 32 reactions and 46 genes.

1. 6-phospho-beta-glucosidase, EC 3.2.1.86
   H2O + Salicin 6-phosphate -> 2-(Hydroxymethyl)phenol + D-Glucose 6-phosphate  (cytosol)
   Genes: WP_000215675.1 or WP_000989485.1 or SAG0088_RS116090 or SAG0088_RS112610
   MetaNetX MNXR68225

2. alpha-D-Glucose 6-phosphate ketol-isomerase, EC 5.3.1.9
   D-Glucose 6-phosphate <-> beta-D-glucose 6-phosphate  (cytosol)
   Genes: SAG0088_RS119725 or QOR44_RS02235 [WP_000148892.1]
   MetaNetX MNXR69084

3. beta-D-Glucose 6-phosphate ketol-isomerase, EC 5.3.1.9
   beta-D-glucose 6-phosphate <-> D-Fructose 6-phosphate  (cytosol)
   Genes: QOR44_RS02235 [WP_000148892.1] or SAG0088_RS119725
   MetaNetX MNXR82946

4. Phosphofructokinase, EC 2.7.1.11
   ATP + D-Fructose 6-phosphate -> ADP + D-Fructose 1,6-bisphosphate + H+  (cytosol)
   Genes: 1154821.3.390_22.peg
   MetaNetX MNXR102507

5. Fructose-Bisphosphate Aldolase, EC 4.1.2.13
   D-Fructose 1,6-bisphosphate <-> Dihydroxyacetone phosphate + Glyceraldehyde 3-phosphate  (cytosol)
   Genes: 1154821.3.862_5.peg
   Rhea 14732; KEGG R01068; MetaNetX MNXR99459

6. Triose-Phosphate Isomerase, EC 5.3.1.1
   Dihydroxyacetone phosphate <-> Glyceraldehyde 3-phosphate  (cytosol)
   Genes: 1154821.3.1117_45.peg
   KEGG R01015; MetaNetX MNXR104918

7. glyceraldehyde-3-phosphate dehydrogenase (NADP+) irreversible
   Glyceraldehyde 3-phosphate + H2O + NADP+ -> 3-Phospho-D-glycerate + 2 H+ + NADPH  (cytosol)
   Genes: SAG0088_RS118990

8. Phosphoglycerate Kinase, EC 2.7.2.3
   3-Phospho-D-glycerate + ATP <-> 3-Phospho-D-glyceroyl phosphate + ADP  (cytosol)
   Genes: 1154821.3.1359_30.peg
   Rhea 14804; KEGG R01512; MetaNetX MNXR102538

9. Glyceraldehyde-3-Phosphate Dehydrogenase, EC 1.2.1.12, 1.2.1.59
   Glyceraldehyde 3-phosphate + NAD+ + phosphate <-> 3-Phospho-D-glyceroyl phosphate + H+ + NADH  (cytosol)
   Rhea 10303; KEGG R01061; MetaNetX MNXR100040

10. D-Glyceraldehyde-3-phosphate:NADP+ oxidoreductase(phosphorylating), EC 1.2.1.13, 1.2.1.59
   Glyceraldehyde 3-phosphate + NADP+ + phosphate <-> 3-Phospho-D-glyceroyl phosphate + H+ + NADPH  (cytosol)
   Genes: 1154821.3.551_12.peg
   MetaNetX MNXR50925

11. Phosphoglycerate Mutase, EC 5.4.2.1, 5.4.2.11, 5.4.2.12
   D-Glycerate 2-phosphate <-> 3-Phospho-D-glycerate  (cytosol)
   Genes: 1154821.3.1118_33.peg
   Rhea 15904; KEGG R01518; MetaNetX MNXR102547

12. Fructose-Bisphosphatase, EC 3.1.3.11
   D-Fructose 1,6-bisphosphate + H2O -> D-Fructose 6-phosphate + phosphate  (cytosol)
   Genes: 1154821.3.974_9.peg
   MetaNetX MNXR99465

13. Glucose-6-Phosphate Isomerase, EC 5.3.1.9
   D-Glucose 6-phosphate <-> D-Fructose 6-phosphate  (cytosol)
   Genes: 1154821.3.398_27.peg
   MetaNetX MNXR102535

14. Phosphoglucomutase, EC 5.4.2.2, 5.4.2.5, 5.4.2.8
   D-Glucose 1-phosphate <-> D-Glucose 6-phosphate  (cytosol)
   Genes: WP_000222543.1 or SAG0088_RS118530 or QOR44_RS02715 [WP_001106845.1]
   KEGG R08639; MetaNetX MNXR102548

15. Salicin 6 phosphate glucohydrolase, EC 3.2.1.86
   H2O + Salicin 6-phosphate -> 2-(Hydroxymethyl)phenol + beta-D-glucose 6-phosphate  (cytosol)
   Genes: (SAG0088_RS112610 or SAG0088_RS116090 or WP_000215675.1 or WP_000989485.1) or (WP_000215675.1 or WP_000989485.1 or SAG0088_RS116090 or SAG0088_RS112610)
   MetaNetX MNXR54928

16. Arbutin 6-phosphate glucohydrolase, EC 3.2.1.86
   Arbutin 6-phosphate + H2O -> D-Glucose 6-phosphate + Hydroquinone  (cytosol)
   Genes: SAG0088_RS112610 or SAG0088_RS116090 or WP_000215675.1 or WP_000989485.1
   MetaNetX MNXR80352

17. Arbutin 6-phosphate glucohydrolase, EC 3.2.1.86
   Arbutin 6-phosphate + H2O -> beta-D-glucose 6-phosphate + Hydroquinone  (cytosol)
   Genes: (SAG0088_RS116090 or SAG0088_RS112610 or WP_000215675.1 or WP_000989485.1) or (SAG0088_RS112610 or SAG0088_RS116090 or WP_000989485.1 or WP_000215675.1)
   MetaNetX MNXR79708

18. Acetyl Coenzyme A Synthetase, EC 6.2.1.1
   Acetate + ATP + CoA -> Acetyl-CoA + AMP + Diphosphate  (cytosol)
   Rhea 23179; KEGG R00235; MetaNetX MNXR95413

19. pyruvate dehydrogenase (dihydrolipoamide) reversible, EC 2.3.1.12
   S-Acetyldihydrolipoamide + CoA <-> Acetyl-CoA + dihydrolipoamide  (cytosol)
   Genes: SAG0088_RS113040
   MetaNetX MNXR55828

20. pyruvate dehydrogenase (dihydrolipoamide dehydrogenase), EC 1.8.1.4
   dihydrolipoamide + NAD+ -> H+ + lipoamide + NADH  (cytosol)
   Genes: SAG0088_RS113035 or SAG0088_RS117570
   MetaNetX MNXR55548

21. alcohol dehydrogenase (ethanol), EC 1.1.1.1, 1.1.1.71
   Ethanol + NAD+ <-> Acetaldehyde + H+ + NADH  (cytosol)
   Genes: (SAG0088_RS119915 or QOR44_RS07990 [WP_001200719.1] or SAG0088_RS114250 or SAG0088_RS114255) or (SAG0088_RS119915 or SAG0088_RS114250 or SAG0088_RS114255 or QOR44_RS07990 [WP_001200719.1])
   Rhea 25293; KEGG R00754; MetaNetX MNXR95725

22. 6-phospho-beta-glucosidase, EC 3.2.1.86
   6-Phospho-beta-D-glucosyl-(1,4)-D-glucose + H2O -> D-Glucose 6-phosphate + D-glucose  (cytosol)
   Genes: (SAG0088_RS112610 or SAG0088_RS116090 or WP_000215675.1 or WP_000989485.1) or (SAG0088_RS112610 or SAG0088_RS116090 or WP_000989485.1 or WP_000215675.1)
   MetaNetX MNXR93692

23. aldose 1-epimerase (glucose), reversible, EC 5.1.3.3
   beta D-glucose <-> D-glucose  (cytosol)
   Genes: QOR44_RS02455 [WP_000119699.1] or SAG0088_RS120910
   MetaNetX MNXR93728

24. Hexokinase (D-Glucose:ATP), EC 2.7.1.1, 2.7.1.2
   ATP + D-glucose -> ADP + D-Glucose 6-phosphate + H+  (cytosol)
   Genes: SAG0088_RS117170 or QOR44_RS02610 [WP_000038547.1]
   Rhea 17828; KEGG R00299; MetaNetX MNXR100612

25. Enolase, EC 4.2.1.11
   D-Glycerate 2-phosphate <-> H2O + Phosphoenolpyruvate  (cytosol)
   Genes: 1154821.3.18_3.peg
   Rhea 10167; KEGG R00658; MetaNetX MNXR97932

26. Pyruvate Kinase, EC 2.7.1.40
   ADP + H+ + Phosphoenolpyruvate -> ATP + Pyruvate  (cytosol)
   Genes: 1154821.3.389_36.peg
   Rhea 18160; KEGG R00200; MetaNetX MNXR103371

27. L-Lactate Dehydrogenase, EC 1.1.1.27
   L-lactate + NAD+ <-> H+ + NADH + Pyruvate  (cytosol)
   Genes: (SAG0088_RS117495 or SAG0088_RS119850 or WP_000197060.1 or QOR44_RS04470 [WP_000127487.1]) or (SAG0088_RS119850 or WP_000197060.1 or QOR44_RS04470 [WP_000127487.1] or SAG0088_RS117495)
   Rhea 23447; KEGG R00703; MetaNetX MNXR101040

28. Pyruvate,phosphate dikinase., EC 2.7.9.1
   ATP + phosphate + Pyruvate -> AMP + H+ + Phosphoenolpyruvate + Diphosphate  (cytosol)
   Genes: SAG0088_RS112070 or WP_000448261.1
   MetaNetX MNXR4389

29. fructose-1-phosphate kinase, EC 2.7.1.56
   ATP + D-Fructose 1-phosphate -> ADP + D-Fructose 1,6-bisphosphate + H+  (cytosol)
   Genes: (SAG0088_RS115480 or WP_000604244.1) and (WP_000640758.1 or SAG0088_RS113730)
   MetaNetX MNXR2301

30. glucose-1-phosphate adenylyltransferase, EC 2.7.7.27
   ATP + D-Glucose 1-phosphate + H+ -> ADP alpha-D-glucoside(2-) + Diphosphate  (cytosol)
   Genes: SAG0088_RS113165 and (SAG0088_RS113170 or WP_000787290.1)
   MetaNetX MNXR33815

31. ATPD-glucose 6-phosphotransferase, EC 2.7.1.1
   ATP + beta D-glucose -> ADP + beta-D-glucose 6-phosphate + H+  (cytosol)
   Genes: SAG0088_RS117170 or QOR44_RS02610 [WP_000038547.1]
   MetaNetX MNXR5673

32. Phosphofructokinase, EC 2.7.1.11
   ATP + D-Tagatose 6-phosphate -> ADP + H+ + D-Tagatose 1,6-biphosphate  (cytosol)
   Genes: ((SAG0088_RS115480 or WP_000604244.1) and (WP_000640758.1 or SAG0088_RS113730)) or SAG0088_RS119765 or SAG0088_RS116720
   MetaNetX MNXR4173

Genes: WP_000215675.1, WP_000989485.1, SAG0088_RS116090, SAG0088_RS112610, SAG0088_RS119915, QOR44_RS07990, SAG0088_RS114250, SAG0088_RS114255, SAG0088_RS118990, 1154821.3.18_3.peg, 1154821.3.862_5.peg, 1154821.3.974_9.peg, SAG0088_RS115480, WP_000604244.1, WP_000640758.1, SAG0088_RS113730, SAG0088_RS119725, QOR44_RS02235, QOR44_RS02455, SAG0088_RS120910, 1154821.3.551_12.peg, SAG0088_RS113165, SAG0088_RS113170, WP_000787290.1, SAG0088_RS117170, QOR44_RS02610, SAG0088_RS117495, SAG0088_RS119850, WP_000197060.1, QOR44_RS04470, SAG0088_RS113040, SAG0088_RS113035, SAG0088_RS117570, 1154821.3.390_22.peg, SAG0088_RS119765, SAG0088_RS116720, 1154821.3.398_27.peg, 1154821.3.1359_30.peg, 1154821.3.1118_33.peg, WP_000222543.1, SAG0088_RS118530, QOR44_RS02715, SAG0088_RS112070, WP_000448261.1, 1154821.3.389_36.peg, 1154821.3.1117_45.peg